# Biosynthesis of nucleotide sugars - Borreliella burgdorferi CA382
KEGG pathway bbur01250
Organism: Borreliella burgdorferi CA382 (Prokaryotes > Bacteria > Spirochaetota > Borreliella)
Derived from the reference map by orthology, which does not show that the pathway is active here.
Class: Pathway map

UDP-Glc biosynthesis, Glc => UDP-Glc (module M00549, partly present)
1. alpha-D-Glucose => alpha-D-Glucose 6-phosphate. Reaction R01786 or R02189. No gene is listed for this step.
2. alpha-D-Glucose 6-phosphate => D-Glucose 1-phosphate. D-Glucose 1-phosphate <=> alpha-D-Glucose 6-phosphate (R00959, EC 5.4.2.2). Catalysed by phosphoglucomutase: L144_00025.
3. D-Glucose 1-phosphate => UDP-glucose. UTP + D-Glucose 1-phosphate <=> Diphosphate + UDP-glucose (R00289, EC 2.7.7.9). Catalysed by UTP--glucose-1-phosphate uridylyltransferase: L144_00015, L144_01015.

GDP-Man biosynthesis, Fru-6P => GDP-Man (module M01000, partly present)
1. D-Fructose 6-phosphate <=> D-Mannose 6-phosphate. D-Mannose 6-phosphate <=> D-Fructose 6-phosphate (R00772, EC 5.3.1.8). Catalysed by mannose-6-phosphate isomerase: L144_02000.
2. D-Mannose 6-phosphate <=> D-Mannose 1-phosphate (R01818, EC 5.4.2.8). Catalysed by phosphomannomutase: L144_04110.
3. D-Mannose 1-phosphate => GDP-mannose. Reaction R00885. No gene is listed for this step.

Further reactions
* UDP-N-acetyl-alpha-D-glucosamine => UDP-N-acetyl-3-(1-carboxyvinyl)-D-glucosamine. Phosphoenolpyruvate + UDP-N-acetyl-alpha-D-glucosamine <=> UDP-N-acetyl-3-(1-carboxyvinyl)-D-glucosamine + Orthophosphate (R00660, EC 2.5.1.7). Catalysed by UDP-N-acetylglucosamine 1-carboxyvinyltransferase: L144_02305.
* UDP-N-acetyl-3-(1-carboxyvinyl)-D-glucosamine => UDP-N-acetylmuramate. UDP-N-acetylmuramate + NAD+ <=> UDP-N-acetyl-3-(1-carboxyvinyl)-D-glucosamine + NADH + H+ (R03191, EC 1.3.1.98). Catalysed by UDP-N-acetylmuramate dehydrogenase: L144_02930.
* UDP-N-acetyl-3-(1-carboxyvinyl)-D-glucosamine => UDP-N-acetylmuramate. UDP-N-acetylmuramate + NADP+ <=> UDP-N-acetyl-3-(1-carboxyvinyl)-D-glucosamine + NADPH + H+ (R03192, EC 1.3.1.98). Catalysed by UDP-N-acetylmuramate dehydrogenase: L144_02930.
* UDP-glucuronate <=> UDP-D-galacturonate (R01385, EC 5.1.3.6). Catalysed by UDP-glucuronate 4-epimerase: L144_02165.
* alpha-D-Glucose 6-phosphate <=> D-Fructose 6-phosphate (R13199, EC 5.3.1.9). Catalysed by glucose-6-phosphate isomerase: pgi (L144_03595).
